Pathway: 2-Oxocarboxylic acid metabolism - Hetaerina americana (American ruby spot damselfly)
KEGG pathway hamr01210
Organism: Hetaerina americana (American ruby spot damselfly) (Eukaryotes > Animals > Insects > other Insecta)
Derived from the reference map by orthology, which does not show that the pathway is active here.
Class: Pathway map

Citrate cycle, first carbon oxidation, oxaloacetate => 2-oxoglutarate (module M00010, complete in this genome):
1) Oxaloacetate + Acetyl-CoA => Citrate. Citrate + CoA <=> Acetyl-CoA + H2O + Oxaloacetate (R00351, EC 2.3.3.1). Catalysed by citrate synthase: kdn (139696168).
2) Citrate => Isocitrate. Citrate <=> cis-Aconitate + H2O (R01325, EC 4.2.1.3). Catalysed by aconitate hydratase: 139690892, 139696587. Then: Isocitrate <=> cis-Aconitate + H2O (R01900, EC 4.2.1.3). Catalysed by aconitate hydratase: 139690892, 139696587. Alternatively: Citrate <=> Isocitrate (R01324, EC 4.2.1.3). Catalysed by aconitate hydratase: 139690892, 139696587.
3) Isocitrate => 2-Oxoglutarate. Isocitrate + NADP+ <=> Oxalosuccinate + NADPH + H+ (R01899, EC 1.1.1.42). Catalysed by isocitrate dehydrogenase: 139692093, 139694704, 139700972. Then: Oxalosuccinate <=> 2-Oxoglutarate + CO2 (R00268, EC 1.1.1.42). Catalysed by isocitrate dehydrogenase: 139692093, 139694704, 139700972. Alternatively: Isocitrate + NADP+ <=> 2-Oxoglutarate + CO2 + NADPH + H+ (R00267, EC 1.1.1.42). Catalysed by isocitrate dehydrogenase: 139692093, 139694704, 139700972. Alternatively: Isocitrate + NAD+ <=> 2-Oxoglutarate + CO2 + NADH + H+ (R00709, EC 1.1.1.41). Catalysed by isocitrate dehydrogenase (NAD+): 139685648, Idh3b (139688261), Idh3a (139695027), 139698991.

Further reactions:
  3-Methyl-2-oxobutanoic acid <=> L-Valine. L-Valine + 2-Oxoglutarate <=> 3-Methyl-2-oxobutanoic acid + L-Glutamate (R01214, EC 2.6.1.42). Catalysed by branched-chain amino acid aminotransferase: Bcat (139698164).
  (S)-3-Methyl-2-oxopentanoic acid <=> L-Isoleucine. L-Isoleucine + 2-Oxoglutarate <=> (S)-3-Methyl-2-oxopentanoic acid + L-Glutamate (R02199, EC 2.6.1.42). Catalysed by branched-chain amino acid aminotransferase: Bcat.
  N-Acetylornithine => L-Ornithine. N-Acetylornithine + H2O <=> Acetate + L-Ornithine (R00669, EC 3.5.1.14). Catalysed by aminoacylase: 139691541.
  2-Oxoglutarate <=> L-Glutamate. L-Alanine + 2-Oxoglutarate <=> Pyruvate + L-Glutamate (R00258, EC 2.6.1.2). Catalysed by alanine transaminase: 139699838.
  Links 2-Oxoglutarate + L-Phenylalanine and L-Glutamate + Phenylpyruvate. L-Phenylalanine + 2-Oxoglutarate <=> Phenylpyruvate + L-Glutamate (R00694, EC 2.6.1.1). Catalysed by aspartate aminotransferase, cytoplasmic: Got1 (139687606); aspartate aminotransferase, mitochondrial: Got2 (139693948).
  Links 2-Oxoglutarate + L-Tyrosine and L-Glutamate + 3-(4-Hydroxyphenyl)pyruvate. L-Tyrosine + 2-Oxoglutarate <=> 3-(4-Hydroxyphenyl)pyruvate + L-Glutamate (R00734, EC 2.6.1.1). Catalysed by aspartate aminotransferase, cytoplasmic: Got1; aspartate aminotransferase, mitochondrial: Got2.
  2-Oxoglutarate => Succinyl-CoA. 2-Oxoglutarate + CoA + NAD+ <=> Succinyl-CoA + CO2 + NADH + H+ (R08549, EC 1.2.1.105). Catalysed by 2-oxoglutarate dehydrogenase E1 component: Ogdh (139686747); dihydrolipoyl dehydrogenase: 139690165; 2-oxoglutarate dehydrogenase E2 component (dihydrolipoamide succinyltransferase): 139686208.
  2-Oxoadipate => Glutaryl-CoA. 2-Oxoadipate + CoA + NAD+ <=> Glutaryl-CoA + CO2 + NADH + H+ (R01933, EC 1.2.1.-). Catalysed by dihydrolipoyl dehydrogenase: 139690165; 2-oxoglutarate dehydrogenase E2 component (dihydrolipoamide succinyltransferase): 139686208; 2-oxoadipate dehydrogenase E1 component: 139698954.
  2-Oxoadipate <=> L-2-Aminoadipate. L-2-Aminoadipate + 2-Oxoglutarate <=> 2-Oxoadipate + L-Glutamate (R01939, EC 2.6.1.39). Catalysed by kynurenine/2-aminoadipate aminotransferase: 139697716, 139697842.
  Pyruvate => Acetyl-CoA. Pyruvate + CoA + NAD+ <=> Acetyl-CoA + CO2 + NADH + H+ (R00209, EC 1.2.1.104). Catalysed by pyruvate dehydrogenase E1 component subunit alpha: 139700967; pyruvate dehydrogenase E1 component subunit beta: Pdhb (139696357); dihydrolipoyl dehydrogenase: 139690165; pyruvate dehydrogenase E2 component (dihydrolipoyllysine-residue acetyltransferase): muc (139696929).
  3-Methyl-2-oxobutanoic acid => 2-Methylpropanoyl-CoA. 3-Methyl-2-oxobutanoic acid + CoA + NAD+ <=> 2-Methylpropanoyl-CoA + CO2 + NADH + H+ (R01210, EC 1.2.1.25). Catalysed by 2-oxoisovalerate dehydrogenase E1 component subunit alpha: BckdhA (139691356); 2-oxoisovalerate dehydrogenase E1 component subunit beta: BckdhB (139699084); dihydrolipoyl dehydrogenase: 139690165; 2-oxoisovalerate dehydrogenase E2 component (dihydrolipoyl transacylase): Dbct (139694649).
  2-Oxobutanoate <=> (S)-2-Aminobutanoate. (S)-2-Aminobutanoate + 2-Oxoglutarate <=> 2-Oxobutanoate + L-Glutamate (R10991, EC 2.6.1.42). Catalysed by branched-chain amino acid aminotransferase: Bcat.
  2-Oxobutanoate <=> (S)-2-Aminobutanoate. L-Alanine + 2-Oxobutanoate <=> Pyruvate + (S)-2-Aminobutanoate (R10992, EC 2.6.1.44). Catalysed by alanine-glyoxylate transaminase / (R)-3-amino-2-methylpropionate-pyruvate transaminase: 139696184.
  (S)-3-Methyl-2-oxopentanoic acid => (S)-2-Methylbutanoyl-CoA. (S)-3-Methyl-2-oxopentanoic acid + CoA + NAD+ <=> (S)-2-Methylbutanoyl-CoA + CO2 + NADH + H+ (R03171, EC 1.2.1.25). Catalysed by 2-oxoisovalerate dehydrogenase E1 component subunit alpha: BckdhA; 2-oxoisovalerate dehydrogenase E1 component subunit beta: BckdhB; dihydrolipoyl dehydrogenase: 139690165; 2-oxoisovalerate dehydrogenase E2 component (dihydrolipoyl transacylase): Dbct.
  Oxaloacetate <=> L-Aspartate. L-Aspartate + 2-Oxoglutarate <=> Oxaloacetate + L-Glutamate (R00355, EC 2.6.1.1). Catalysed by aspartate aminotransferase, cytoplasmic: Got1; aspartate aminotransferase, mitochondrial: Got2.
  4-Methyl-2-oxopentanoate <=> L-Leucine. L-Leucine + 2-Oxoglutarate <=> 4-Methyl-2-oxopentanoate + L-Glutamate (R01090, EC 2.6.1.42). Catalysed by branched-chain amino acid aminotransferase: Bcat.
  4-Methyl-2-oxopentanoate => 3-Methylbutanoyl-CoA. 4-Methyl-2-oxopentanoate + CoA + NAD+ <=> 3-Methylbutanoyl-CoA + CO2 + NADH + H+ (R01651, EC 1.2.1.25). Catalysed by 2-oxoisovalerate dehydrogenase E1 component subunit alpha: BckdhA; 2-oxoisovalerate dehydrogenase E1 component subunit beta: BckdhB; dihydrolipoyl dehydrogenase: 139690165; 2-oxoisovalerate dehydrogenase E2 component (dihydrolipoyl transacylase): Dbct.
  L-Alanine <=> Pyruvate. L-Alanine + Glyoxylate <=> Pyruvate + Glycine (R00369, EC 2.6.1.44). Catalysed by alanine-glyoxylate transaminase / (R)-3-amino-2-methylpropionate-pyruvate transaminase: 139696184.
  Links 2-Oxo-5-methylthiopentanoic acid and Homomethionine. 2-Oxo-5-methylthiopentanoic acid + L-Amino acid <=> Homomethionine + 2-Oxo acid (R08622, EC 2.6.1.-). Catalysed by branched-chain amino acid aminotransferase: Bcat.
  Links 2-Oxo-6-methylthiohexanoic acid and Dihomomethionine. 2-Oxo-6-methylthiohexanoic acid + L-Amino acid <=> Dihomomethionine + 2-Oxo acid (R08626, EC 2.6.1.-). Catalysed by branched-chain amino acid aminotransferase: Bcat.

Modules complete in this genome:
  Lysine degradation, lysine => saccharopine => acetoacetyl-CoA (M00032)
  Citrate cycle, first carbon oxidation, oxaloacetate => 2-oxoglutarate (M00010)
  Citrate cycle, second carbon oxidation, 2-oxoglutarate => oxaloacetate (M00011)
  Pyruvate oxidation, pyruvate => acetyl-CoA (M00307)
